One subsystem of BPE_RA8 (Devlin-Moyer/macaw), a genome-scale metabolic model of an organism or community that the file does not name: 8 reactions and 11 genes.

- L-serine -> 2-aminoprop-2-enoate + H+ + H2O in the system. L-serine dehydratase;L-serine deaminase;L-serine ammonia-lyase, encoded by BP0798 or BP1258.
- acetate + ATP <-> acetyl phosphate + ADP in the system. acetate kinase (EC 2.7.2.1), encoded by BP0702 or BP1003.
- 2-iminopropanoate + H+ + H2O -> ammonium + pyruvate in the system. 2-iminopropanoate deaminase (EC 3.5.99.10), encoded by BP1611.
- (-)CH2H4folate + NADP+ <-> 5-10-METHENYL-THF-GLU-N + NADPH in the system. 5,10-methylenetetrahydrofolate:NADP+ oxidoreductase;methylenetetrahydrofolate dehydrogenase;NADP-dependent methylenetetrahydrofolate dehydrogenase;NADP-dependent methylene tetrahydrofolate dehydrogenase;NADP+-dependent methylenetetrahydrofolate dehydrogenase (EC 1.5.1.5), encoded by BP0990 or BP2522.
- 5-10-METHENYL-THF-GLU-N + H2O <-> FORMYL-THF-GLU-N + H+ in the system. 5,10-methenyl-tetrahydropteroyl-[gamma-Glu] 5-hydrolase (decyclizing);methenyl tetrahydrofolate cyclohydrolase;5,10-methenyltetrahydrofolate 5-hydrolase (decyclizing);methenyltetrahydrofolate cyclohydrolase (EC 3.5.4.9), encoded by BP0990 or BP2522.
- FORMYL-THF-GLU-N + H2O -> formate + H+ + H4PteGlun in the system. formyltetrahydrofolate deformylase;10-formyltetrahydrofolate hydrolase (EC 3.5.1.10), encoded by BP2514 or BP3254.
- formate + NAD+ <-> CO2 + NADH in the system. NAD-dependent formate dehydrogenase (EC 1.2.1.2), encoded by BP1513.
- L-serine + H4PteGlun <-> glycine + (-)CH2H4folate + H2O in the system. 5,10-methylenetetrahydrofolate:glycine hydroxymethyltransferase;serine hydroxymethyltransferase (EC 2.1.2.1), encoded by BP2952.

Subsystem: purine nucleobases degradation II (anaerobic)